One subsystem of KBase model GCF_001050435.1, a genome-scale metabolic model of Levilactobacillus koreensis: 3 reactions and 2 genes.
The model file names no subsystems; reactions are grouped by the subsystem or pathway that their identifiers have in BiGG, VMH, KEGG or MetaCyc, so a group may be only a fragment of its pathway.

1. H2Ot5
   H2O [cytosol] -> H2O [extracellular space]

2. GLUt2
   L-Glutamate [extracellular space] + H+ [extracellular space] <-> L-Glutamate [cytosol] + H+ [cytosol]
   Genes: ABN16_RS06055

3. L-lysine transport out via proton antiport reversible
   L-Lysine [cytosol] + H+ [extracellular space] <-> L-Lysine [extracellular space] + H+ [cytosol]
   Genes: ABN16_RS05030

Subsystem: Transport, Vacuolar